One subsystem of AGORA2 Escherichia coli EC4203, a genome-scale metabolic model of Escherichia coli EC4203, version 2.01: 21 reactions and 16 genes.

1. adenosylcobinamide amidohydrolase, EC 3.5.1.90
   adenosyl-cobyric acid + 1-Aminopropan-2-ol ⇌ Adenosyl cobinamide + H2O  (cytosol)
   Genes: WP_001322278.1

2. Adenosyl cobinamide kinase, EC 2.7.1.156
   Adenosyl cobinamide + ATP → Adenosyl cobinamide phosphate + ADP + H+  (cytosol)
   Genes: ECEC4203_RS13365 or (ECEC4203_RS25255 or WP_000951872.1)

3. Adenosyl cobinamide phosphate guanyltransferase, EC 2.7.1.156
   Adenosyl cobinamide phosphate + GTP + H+ → Adenosine-GDP-cobinamide + Diphosphate  (cytosol)
   Genes: 1005523.3.2479_35.peg

4. Adenosylcobalamin 5-phosphate synthase, EC 3.1.3.73
   Adenosine-GDP-cobinamide + N1-(alpha-D-ribosyl)-5,6-dimethylbenzimidazole → Adenosylcobalamin + GMP + H+  (cytosol)
   Genes: 1005523.3.2478_37.peg

5. cob(I)alamin adenosyltransferase, EC 2.5.1.17
   ATP + Cob(I)alamin + H+ ⇌ Adenosylcobalamin + triphosphate(5-)  (cytosol)

6. Cobinamide adenyltransferase, EC 2.5.1.17
   ATP + Cobinamide + H+ ⇌ Adenosyl cobinamide + triphosphate(5-)  (cytosol)
   Genes: ECEC4203_RS21965 or ECEC4203_RS17165

7. Adenosyl cobinamide kinase (GTP), EC 2.7.1.156
   Adenosyl cobinamide + GTP → Adenosyl cobinamide phosphate + GDP + H+  (cytosol)
   Genes: ECEC4203_RS13365 or (ECEC4203_RS25255 or WP_000951872.1)

8. adenosylcobinamide-phosphate synthase, EC 6.3.1.10
   adenosyl-cobyric acid + 1-Aminopropan-2-ol + ATP → Adenosyl cobinamide + ADP + H+ + phosphate  (cytosol)
   Genes: 1005523.3.1365.peg

9. adenosylcobinamide-phosphate synthase, EC 6.3.1.10
   adenosyl-cobyric acid + D-1-Aminopropan-2-ol O-phosphate + ATP → Adenosyl cobinamide phosphate + ADP + H+ + phosphate  (cytosol)
   Genes: 1005523.3.1365.peg

10. precorrin-4 C11-methyltransferase, EC 2.1.1.133
   S-Adenosyl-L-methionine + cobalt-precorrin 4 → S-Adenosyl-L-homocysteine + cobalt-precorrin 5 + H+  (cytosol)

11. S adenosyl L methionine precorrin 1 C methyltransferase
   S-Adenosyl-L-methionine + Precorrin 1 ⇌ S-Adenosyl-L-homocysteine + dihydrosirohydrochlorin  (cytosol)
   Genes: ECEC4203_RS05925

12. S adenosyl L methionine uroporphyrinogen III C methyltransferase
   S-Adenosyl-L-methionine + Uroporphyrinogen III ⇌ S-Adenosyl-L-homocysteine + H+ + Precorrin 1  (cytosol)
   Genes: ECEC4203_RS05925

13. sirohydrochlorin dehydrogenase (NAD), EC 1.3.1.76, 2.1.1.107
   dihydrosirohydrochlorin + NAD+ → H+ + NADH + sirohydrochlorin  (cytosol)
   Genes: 1005523.3.4049_1.peg or 1005523.3.4049_1.peg

14. sirohydrochlorin ferrochelatase, EC 2.1.1.107, 1.3.1.76, 4.99.1.4
   Fe2+ + sirohydrochlorin → 3 H+ + Siroheme  (cytosol)
   Genes: ECEC4203_RS05925

15. precorrin-5 C1-methyltransferase, EC 2.1.1.-
   S-Adenosyl-L-methionine + cobalt-precorrin 5 + H2O → Acetaldehyde + S-Adenosyl-L-homocysteine + cobalt-precorrin 6 + H+  (cytosol)

16. Oxygen Independent coproporphyrinogen-III oxidase, EC 1.3.99.22
   2 S-Adenosyl-L-methionine + Coproporphyrinogen III → 2 CO2 + 2 5-Deoxyadenosine + 2 L-methionine + Protoporphyrinogen IX  (cytosol)
   Genes: ECEC4203_RS03215

17. protoporphyrinogen oxidase (anaerobic), EC 1.3.3.4
   3 Fumarate + Protoporphyrinogen IX → Protoporphyrin + 3 Succinate  (cytosol)
   Genes: ECEC4203_RS03265

18. cob(II)yrinic acid a,c-diamide reductase, EC 1.16.8.1
   2 Cob(II)yrinate a,c diamide + NADH → 2 Cob(I)yrinate a,c diamide + H+ + NAD+  (cytosol)

19. cob(I)yrinic acid a,c-diamide adenosyltransferase, EC 2.5.1.17
   ATP + Cob(I)yrinate a,c diamide + H+ → Adenosyl cobyrinate diamide + triphosphate(5-)  (cytosol)
   Genes: 1005523.3.1689_31.peg or 1005523.3.746_31.peg

20. L threonine kinase, EC 2.7.1.177
   ATP + L-threonine → ADP + H+ + L-Threonine O-3-phosphate  (cytosol)

21. alpha-ribazole 5-phosphate phosphatase, EC 3.1.3.-
   N1-(5-Phospho-alpha-D-ribosyl)-5,6-dimethylbenzimidazole + H2O → phosphate + N1-(alpha-D-ribosyl)-5,6-dimethylbenzimidazole  (cytosol)
   Genes: ECEC4203_RS22365

Subsystem: Vitamin B12 metabolism